One subsystem of Lactobacillus rhamnosus strain 4B15 (Tjmoutinho/Lactobacillus), a genome-scale metabolic model of Lacticaseibacillus rhamnosus: 4 reactions and 4 genes.
The model file names no subsystems; reactions are grouped by the subsystem or pathway that their identifiers have in BiGG, VMH, KEGG or MetaCyc, so a group may be only a fragment of its pathway.

- H2O + LacCer <-> Galactose + Glucocerebroside in the cytosol. beta-D-Galactosyl-1,4-beta-D-glucosylceramide galactohydrolase (EC 3.2.1.23), encoded by 47715_._288_._peg_._1112.
- H2O + LacCer <-> beta D-Galactose + Glucocerebroside in the cytosol. beta-D-Galactosyl-1,4-beta-D-glucosylceramide galactohydrolase (EC 3.2.1.23), encoded by 47715_._288_._peg_._1112.
- H2O + Sphingomyelin <-> H+ + Ceramide + Phosphocholine in the cytosol. Sphingomyelin cholinephosphohydrolase (EC 3.1.4.12), encoded by 47715_._288_._peg_._10 or 47715_._288_._peg_._3124.
- Neu5Ac + Cerebroside <-> H2O + GM4 in the cytosol. Acylneuraminyl hydrolase (EC 3.2.1.18), encoded by 47715_._288_._peg_._732.

Genes: 47715_._288_._peg_._1112, 47715_._288_._peg_._10, 47715_._288_._peg_._3124, 47715_._288_._peg_._732

Subsystem: Sphingolipid metabolism